Peptidoglycan biosynthesis in Lactobacillus kefiranofaciens (strain ZW3)
Subsystem of Path2Models BMID000000140390, a genome-scale metabolic model of Lactobacillus kefiranofaciens (strain ZW3). It holds 14 reactions and 21 genes.
The model assigns no subsystems; reactions are grouped by the KEGG pathway of their KEGG reaction, so a group may be only a fragment of its pathway. Arrows are two-way because the pipeline did not curate directions.

1. UDP-N-acetylmuramoyl-L-alanyl-D-glutamyl-meso-2,6-diaminoheptanedioate:D-alanyl-D-alanine ligase(ADP-forming) (MNXR5251_i), EC 6.3.2.10, 6.3.2.15
   H(+) + UDP-N-acetylmuramoyl-L-alanyl-D-glutamyl-6-carboxy-L-lysyl-D-alanyl-D-alanine + ADP + phosphate <=> UDP-N-acetylmuramoyl-L-alanyl-D-gamma-glutamyl-meso-2,6-diaminoheptanedioate(4-) + ATP + D-alanyl-D-alanine  (intracellular)
   Genes: WANG_1879 or MetaCyc_GHZJ_1937_MONOMER

2. D-alanine:D-alanine ligase (ADP-forming) (MNXR614_i), EC 6.3.2.4
   H(+) + D-alanyl-D-alanine + ADP + phosphate <=> 2 D-alanine zwitterion + ATP  (intracellular)
   Genes: WANG_1693 or MetaCyc_GHZJ_1750_MONOMER

3. UDP-N-acetylmuramoyl-L-alanyl-D-glutamyl-L-lysine:alanyl-D-alanine ligase (ADP-forming) (MNXR56012_i), EC 6.3.2.10
   H(+) + ADP + UDP-N-acetyl-alpha-D-muramoyl-L-alanyl-gamma-D-glutamyl-L-lysyl-D-alanyl-D-alanine + phosphate <=> ATP + D-alanyl-D-alanine + UDP-N-acetylmuramoyl-L-alanyl-D-gamma-glutamyl-L-lysine(3-)  (intracellular)
   Genes: WANG_1879

4. UDP-N-acetylmuramoyl-L-alanyl-D-glutamate:L-lysine gamma-ligase (ADP-forming) (MNXR55972_i), EC 6.3.2.7
   H(+) + ADP + UDP-N-acetylmuramoyl-L-alanyl-D-gamma-glutamyl-L-lysine(3-) + phosphate <=> ATP + L-lysinium(1+) + UDP-N-acetylmuramoyl-L-alanyl-D-glutamate(4-)  (intracellular)
   Genes: MetaCyc_GHZJ_1402_MONOMER

5. UDP-N-acetylmuramoyl-L-alanyl-D-glutamate:(L)-meso-2,6-diaminoheptanedioate gamma-ligase (ADP-forming) (MNXR5186_i), EC 6.3.2.13
   H(+) + UDP-N-acetylmuramoyl-L-alanyl-D-gamma-glutamyl-meso-2,6-diaminoheptanedioate(4-) + ADP + phosphate <=> ATP + meso-2,6-diaminopimelic acid dizwitterion + UDP-N-acetylmuramoyl-L-alanyl-D-glutamate(4-)  (intracellular)
   Genes: WANG_0911 or WANG_1356 or MetaCyc_GHZJ_945_MONOMER

6. UDP-N-acetylmuramoyl-L-alanine:D-glutamate ligase(ADP-forming) (MNXR5205_i), EC 6.3.2.9
   H(+) + ADP + phosphate + UDP-N-acetylmuramoyl-L-alanyl-D-glutamate(4-) <=> UDP-N-acetylmuramoyl-L-alaninate(3-) + ATP + D-glutamate  (intracellular)
   Genes: WANG_0840 or MetaCyc_GHZJ_874_MONOMER

7. UDP-N-acetylmuramate:L-alanine ligase (ADP-forming) (MNXR55986_i), EC 6.3.2.8
   H(+) + UDP-N-acetylmuramoyl-L-alaninate(3-) + ADP + phosphate <=> ATP + L-alanine zwitterion + UDP-N-acetyl-alpha-D-muramate  (intracellular)
   Genes: WANG_0235 or MetaCyc_GHZJ_267_MONOMER

8. UDP-N-acetylmuramate:NADP+ oxidoreductase (MNXR56251_i), EC 1.1.1.158
   H(+) + NADH(2-) + UDP-N-acetyl-3-O-(1-carboxylatovinyl)-alpha-D-glucosamine <=> UDP-N-acetyl-alpha-D-muramate + NAD(+)  (intracellular)
   Genes: WANG_0945

9. UDP-N-acetylmuramate:NADP+ oxidoreductase (MNXR55988_i), EC 1.1.1.158
   H(+) + UDP-N-acetyl-3-O-(1-carboxylatovinyl)-alpha-D-glucosamine + NADPH <=> NADP(+) + UDP-N-acetyl-alpha-D-muramate  (intracellular)
   Genes: WANG_0945 or MetaCyc_GHZJ_979_MONOMER

10. UDP-N-acetyl-D-glucosamine:N-acetyl-alpha-D-muramyl(oyl-L-Ala-gamma-D-Glu-L-Lys-D-Ala-D-Ala)-diphosphoundecaprenol 4-beta-N-acetylglucosaminlytransferase (MNXR55984_i), EC 2.4.1.227
   H(+) + undecaprenyldiphosphonato-N-acetyl-(N-acetylglucosaminyl)muramoyl-L-alanyl-gamma-D-glutamyl-L-lysyl-D-alanyl-D-alanine + UDP <=> undecaprenyldiphosphonato-N-acetylmuramoyl-L-alanyl-D-gamma-glutamyl-L-lysyl-D-alanyl-D-alanine + UDP-N-acetyl-alpha-D-glucosamine(2-)  (intracellular)
   Genes: WANG_0839 or MetaCyc_GHZJ_873_MONOMER

11. UDPMurAc(oyl-L-Ala-D-gamma-Glu-L-Lys-D-Ala-D-Ala):undecaprenyl-phosphate phospho-N-acetylmuramoyl-pentapeptide-transferase (MNXR59903_i), EC 2.7.8.13
   undecaprenyldiphosphonato-N-acetylmuramoyl-L-alanyl-D-gamma-glutamyl-L-lysyl-D-alanyl-D-alanine + UMP(2-) <=> UDP-N-acetyl-alpha-D-muramoyl-L-alanyl-gamma-D-glutamyl-L-lysyl-D-alanyl-D-alanine + ditrans,octacis-undecaprenyl phosphate  (intracellular)
   Genes: WANG_0841

12. UDP-N-acetylmuramoyl-L-alanyl-gamma-D-glutamyl-meso-2,6-diaminopimeloyl-D-alanyl-D-alanine:undecaprenyl-phosphate phospho-N-acetylmuramoyl-pentapeptide-transferase (MNXR36199_i), EC 2.7.8.13
   UDP-N-acetylmuramoyl-L-alanyl-D-glutamyl-6-carboxy-L-lysyl-D-alanyl-D-alanine + ditrans,octacis-undecaprenyl phosphate <=> N-acetylmuramoyl-L-alanyl-D-glutamyl-meso-2,6-diaminopimelyl-D-alanyl-D-alanine-diphosphoundecaprenol + UMP(2-)  (intracellular)
   Genes: WANG_0841 or MetaCyc_GHZJ_875_MONOMER

13. UDP-N-acetyl-D-glucosamine:undecaprenyl-diphospho-N-acetylmuramoyl-L-alanyl-gamma-D-glutamyl-meso-2,6-diaminopimeloyl-D-alanyl-D-alanine 4-beta-N-acetylglucosaminlytransferase (MNXR55985_i), EC 2.4.1.227
   H(+) + N-acetylmuramoyl-L-alanyl-D-glutamyl-meso-2,6-diaminopimelyl-D-alanyl-D-alanine-diphosphoundecaprenyl-N-acetylglucosamine + UDP <=> N-acetylmuramoyl-L-alanyl-D-glutamyl-meso-2,6-diaminopimelyl-D-alanyl-D-alanine-diphosphoundecaprenol + UDP-N-acetyl-alpha-D-glucosamine(2-)  (intracellular)
   Genes: WANG_0839 or MetaCyc_GHZJ_873_MONOMER or MetaCyc_GHZJ_1340_MONOMER

14. Phosphoenolpyruvate:UDP-N-acetyl-D-glucosamine 1-carboxyvinyl-transferase (MNXR55980_i), EC 2.5.1.7
   UDP-N-acetyl-alpha-D-glucosamine(2-) + phosphoenolpyruvate <=> UDP-N-acetyl-3-O-(1-carboxylatovinyl)-alpha-D-glucosamine + phosphate  (intracellular)
   Genes: WANG_1856 or MetaCyc_GHZJ_1914_MONOMER

Genes: WANG_1879, MetaCyc_GHZJ_1937_MONOMER, WANG_0911, WANG_1356, MetaCyc_GHZJ_945_MONOMER, WANG_0235, MetaCyc_GHZJ_267_MONOMER, WANG_0840, MetaCyc_GHZJ_874_MONOMER, WANG_1693, MetaCyc_GHZJ_1750_MONOMER, WANG_1856, MetaCyc_GHZJ_1914_MONOMER, WANG_0945, MetaCyc_GHZJ_979_MONOMER, WANG_0839, MetaCyc_GHZJ_873_MONOMER, WANG_0841, MetaCyc_GHZJ_875_MONOMER, MetaCyc_GHZJ_1340_MONOMER, MetaCyc_GHZJ_1402_MONOMER